Lactobacillus_SEED_model (zimmmermann-kogadeeva-group/GEMsembler): Lysine biosynthesis
Organism: Lactiplantibacillus plantarum WCFS1
6 reactions and 5 genes.
The model file names no subsystems; reactions are grouped by the subsystem or pathway that their identifiers have in BiGG, VMH, KEGG or MetaCyc, so a group may be only a fragment of its pathway.

1. N6-Acetyl-LL-2,6-diaminoheptanedioate amidohydrolase, EC 3.5.1.47
   H2O + N-acetyl-LL-2,6-diaminopimelate ⇌ Acetate + LL-2,6-Diaminopimelate  (cytosol_0)
   Genes: lp_2263

2. LL-2,6-Diaminoheptanedioate 2-epimerase, EC 5.1.1.7
   LL-2,6-Diaminopimelate ⇌ meso-2,6-Diaminopimelate  (cytosol_0)
   Genes: lp_2185

3. UDP N acetylmuramoyl L alanyl D glutamate L meso 2 6 diaminoheptanedioate gamma ligase ADP forming, EC 6.3.2.13
   ATP + meso-2,6-Diaminopimelate + UDP-N-acetylmuramoyl-L-alanyl-D-glutamate → ADP + Phosphate + H+ + UDP-N-acetylmuramoyl-L-alanyl-D-gamma-glutamyl-meso-2-6-diaminopimelate  (cytosol_0)
   Genes: lp_0977

4. meso 2 6 diaminoheptanedioate carboxy lyase L lysine forming, EC 4.1.1.20
   H+ + meso-2,6-Diaminopimelate → CO2 + L-Lysine  (cytosol_0)
   Genes: lp_1713

5. rxn03012, EC 3.5.99.-
   L-2-Amino-6-oxopimelate → H2O + H+ + tetrahydrodipicolinate  (cytosol_0)
   Genes: unknown gene

6. Acetyl-CoA:L-2,3,4,5-tetrahydrodipicolinate N2-acetyltransferase, EC 2.3.1.89
   H2O + Acetyl-CoA + tetrahydrodipicolinate ⇌ CoA + L-2-Acetamido-6-oxopimelate  (cytosol_0)
   Genes: lp_2264

Genes: lp_2264, lp_2185, lp_2263, lp_0977, lp_1713